One subsystem of AGORA2 Streptococcus agalactiae FSL C1 487, a genome-scale metabolic model of Streptococcus agalactiae FSL C1 487, version 2.01: 10 reactions and 14 genes.

1. 6-phospho-beta-galactosidase, EC 3.2.1.85
   H2O + Lactose 6-phosphate <-> 6-Phospho-D-galactose + beta D-glucose  (cytosol)
   Genes: WP_000169294.1 or SAG0007_RS119860

2. galactose-6-phosphate isomerase, EC 5.3.1.26
   6-Phospho-D-galactose <-> D-Tagatose 6-phosphate  (cytosol)
   Genes: (SAG0007_RS119775 or SAG0007_RS119830) or (SAG0007_RS119835 or SAG0007_RS119780)

3. 2-dehydro-3-deoxy-6-phosphogalactonate aldolase, EC 4.1.2.21
   2-Dehydro-3-deoxy-D-galactonate 6-phosphate <-> Glyceraldehyde 3-phosphate + Pyruvate  (cytosol)
   Genes: SAG0007_RS113170 or folB

4. Tagatose-bisphosphate aldolase, EC 4.1.2.40
   D-Tagatose 1,6-biphosphate <-> Dihydroxyacetone phosphate + Glyceraldehyde 3-phosphate  (cytosol)
   Genes: SAG0007_RS119845

5. Galactokinase, EC 2.7.1.6
   ATP + D-Galactose -> ADP + D-galactopyranose 1-phosphate + H+  (cytosol)

6. Galactose-1-Phosphate Uridylyltransferase, EC 2.7.7.10, 2.7.7.64
   D-galactopyranose 1-phosphate + H+ + UTP <-> Diphosphate + UDP-D-galactose(2-)  (cytosol)
   Genes: SAG0007_RS122560

7. UDPglucose 4-Epimerase, EC 5.1.3.2
   UDPglucose <-> UDP-D-galactose(2-)  (cytosol)
   Genes: SAG0007_RS119895

8. UDPglucose-Hexose-1-Phosphate Uridylyltransferase, EC 2.7.7.12
   D-galactopyranose 1-phosphate + UDPglucose <-> D-Glucose 1-phosphate + UDP-D-galactose(2-)  (cytosol)

9. UTP-Glucose-1-Phosphate Uridylyltransferase, EC 2.7.7.9
   D-Glucose 1-phosphate + H+ + UTP <-> Diphosphate + UDPglucose  (cytosol)
   Genes: SAG0007_RS118490 or galU

10. 1,4-Lactone hydroxyacylhydrolase
   1,4-Lactone + H2O <-> 4-Hydroxyacid + H+  (cytosol)
   Genes: WP_000240199.1

Subsystem: Galactose metabolism